Pathway: Aminoacyl-tRNA biosynthesis - Brucella suis bv. 2 PT09143
KEGG pathway bsup00970
Organism: Brucella suis bv. 2 PT09143 (Prokaryotes > Bacteria > Alphaproteobacteria > Brucella)
Derived from the reference map by orthology, which does not show that the pathway is active here.
Class: Genetic Information Processing > Translation

## Reactions
  L-Tyrosine => L-Tyrosyl-tRNA(Tyr). ATP + L-Tyrosine + tRNA(Tyr) <=> AMP + Diphosphate + L-Tyrosyl-tRNA(Tyr) (R02918, EC 6.1.1.1). Catalysed by tyrosyl-tRNA synthetase: tyrS (BSPT1_I0789).
  L-Alanine => L-Alanyl-tRNA. ATP + L-Alanine + tRNA(Ala) <=> AMP + Diphosphate + L-Alanyl-tRNA (R03038, EC 6.1.1.7). Catalysed by alanyl-tRNA synthetase: BSPT1_I0506.
  L-Arginine => L-Arginyl-tRNA(Arg). ATP + L-Arginine + tRNA(Arg) <=> AMP + Diphosphate + L-Arginyl-tRNA(Arg) (R03646, EC 6.1.1.19). Catalysed by arginyl-tRNA synthetase: BSPT1_I0843.
  L-Asparaginyl-tRNA(Asn) => L-Aspartyl-tRNA(Asn). L-Asparaginyl-tRNA(Asn) + L-Glutamate + Orthophosphate + ADP <=> L-Aspartyl-tRNA(Asn) + L-Glutamine + ATP + H2O (R04212, EC 6.3.5.6). Catalysed by aspartyl-tRNA(Asn)/glutamyl-tRNA(Gln) amidotransferase subunit A: BSPT1_I1145, gatA (BSPT1_II0548), BSPT1_II0960; aspartyl-tRNA(Asn)/glutamyl-tRNA(Gln) amidotransferase subunit B: BSPT1_I0818; aspartyl-tRNA(Asn)/glutamyl-tRNA(Gln) amidotransferase subunit C: BSPT1_II0549.
  L-Cysteine => L-Cysteinyl-tRNA(Cys). ATP + L-Cysteine + tRNA(Cys) <=> AMP + Diphosphate + L-Cysteinyl-tRNA(Cys) (R03650, EC 6.1.1.16). Catalysed by cysteinyl-tRNA synthetase: cysS (BSPT1_I1043).
  Glutaminyl-tRNA => L-Glutamyl-tRNA(Gln). Glutaminyl-tRNA + L-Glutamate + Orthophosphate + ADP <=> L-Glutamyl-tRNA(Gln) + L-Glutamine + ATP + H2O (R03905, EC 6.3.5.7). Catalysed by aspartyl-tRNA(Asn)/glutamyl-tRNA(Gln) amidotransferase subunit A: BSPT1_I1145, gatA, BSPT1_II0960; aspartyl-tRNA(Asn)/glutamyl-tRNA(Gln) amidotransferase subunit B: BSPT1_I0818; aspartyl-tRNA(Asn)/glutamyl-tRNA(Gln) amidotransferase subunit C: BSPT1_II0549.
  Glycine => Glycyl-tRNA(Gly). ATP + Glycine + tRNA(Gly) <=> AMP + Diphosphate + Glycyl-tRNA(Gly) (R03654, EC 6.1.1.14). Catalysed by glycyl-tRNA synthetase alpha chain: glyQ (BSPT1_I1312); glycyl-tRNA synthetase beta chain: glyS (BSPT1_I1310).
  L-Histidine => L-Histidyl-tRNA(His). ATP + L-Histidine + tRNA(His) <=> AMP + Diphosphate + L-Histidyl-tRNA(His) (R03655, EC 6.1.1.21). Catalysed by histidyl-tRNA synthetase: hisS (BSPT1_II0149).
  L-Isoleucine => L-Isoleucyl-tRNA(Ile). ATP + L-Isoleucine + tRNA(Ile) <=> AMP + Diphosphate + L-Isoleucyl-tRNA(Ile) (R03656, EC 6.1.1.5). Catalysed by isoleucyl-tRNA synthetase: BSPT1_II0161.
  L-Leucine => L-Leucyl-tRNA. ATP + L-Leucine + tRNA(Leu) <=> AMP + Diphosphate + L-Leucyl-tRNA (R03657, EC 6.1.1.4). Catalysed by leucyl-tRNA synthetase: BSPT1_II1237.
  L-Lysine => L-Lysyl-tRNA. ATP + L-Lysine + tRNA(Lys) <=> AMP + Diphosphate + L-Lysyl-tRNA (R03658, EC 6.1.1.6). Catalysed by lysyl-tRNA synthetase, class I: BSPT1_II0729.
  L-Methionine => L-Methionyl-tRNA. ATP + L-Methionine + tRNA(Met) <=> AMP + Diphosphate + L-Methionyl-tRNA (R03659, EC 6.1.1.10). Catalysed by methionyl-tRNA synthetase: metG (BSPT1_I0719).
  L-Methionyl-tRNA + 10-Formyltetrahydrofolate <=> Tetrahydrofolate + N-Formylmethionyl-tRNA (R03940, EC 2.1.2.9). Catalysed by methionyl-tRNA formyltransferase: fmt (BSPT1_II0986).
  L-Phenylalanine => L-Phenylalanyl-tRNA(Phe). ATP + L-Phenylalanine + tRNA(Phe) <=> AMP + Diphosphate + L-Phenylalanyl-tRNA(Phe) (R03660, EC 6.1.1.20). Catalysed by phenylalanyl-tRNA synthetase alpha chain: BSPT1_I1937; phenylalanyl-tRNA synthetase beta chain: pheT (BSPT1_I1938).
  L-Proline => L-Prolyl-tRNA(Pro). ATP + L-Proline + tRNA(Pro) <=> AMP + Diphosphate + L-Prolyl-tRNA(Pro) (R03661, EC 6.1.1.15). Catalysed by prolyl-tRNA synthetase: proS (BSPT1_I0895).
  L-Serine => L-Seryl-tRNA(Ser). ATP + L-Serine + tRNA(Ser) <=> AMP + Diphosphate + L-Seryl-tRNA(Ser) (R03662, EC 6.1.1.11). Catalysed by seryl-tRNA synthetase: serS (BSPT1_I0835).
  L-Threonine => L-Threonyl-tRNA(Thr). ATP + L-Threonine + tRNA(Thr) <=> AMP + Diphosphate + L-Threonyl-tRNA(Thr) (R03663, EC 6.1.1.3). Catalysed by threonyl-tRNA synthetase: thrS (BSPT1_I0640).
  L-Tryptophan => L-Tryptophanyl-tRNA(Trp). ATP + L-Tryptophan + tRNA(Trp) <=> AMP + Diphosphate + L-Tryptophanyl-tRNA(Trp) (R03664, EC 6.1.1.2). Catalysed by tryptophanyl-tRNA synthetase: trpS (BSPT1_I0141).
  L-Valine => L-Valyl-tRNA(Val). ATP + L-Valine + tRNA(Val) <=> AMP + Diphosphate + L-Valyl-tRNA(Val) (R03665, EC 6.1.1.9). Catalysed by valyl-tRNA synthetase: valS (BSPT1_I0768).
  L-Aspartate => L-Aspartyl-tRNA(Asp). tRNA(Asp) + L-Aspartate + ATP <=> L-Aspartyl-tRNA(Asp) + Diphosphate + AMP (R05577, EC 6.1.1.12). Catalysed by aspartyl-tRNA synthetase: BSPT1_I0966.
  L-Glutamate => L-Glutamyl-tRNA(Glu). tRNA(Glu) + L-Glutamate + ATP <=> L-Glutamyl-tRNA(Glu) + Diphosphate + AMP (R05578, EC 6.1.1.17). Catalysed by glutamyl-tRNA synthetase: gltX-2 (BSPT1_I0562), gltX (BSPT1_I0699).
  L-Serine => L-Seryl-tRNA(Sec). ATP + L-Serine + tRNA(Sec) <=> AMP + Diphosphate + L-Seryl-tRNA(Sec) (R08218, EC 6.1.1.11). Catalysed by seryl-tRNA synthetase: serS.

## Other genes on the map
  BSPT1_I0018: tRNA-Ala [K14218]
  BSPT1_I1679: tRNA-Ala [K14218]
  BSPT1_II1298: tRNA-Ala [K14218]
  BSPT1_II1076: tRNA-Ala [K14218]
  BSPT1_I1808: tRNA-Ala [K14218]
  BSPT1_I0296: tRNA-Arg [K14219]
  BSPT1_I0751: tRNA-Arg [K14219]
  BSPT1_I0993: tRNA-Arg [K14219]
  BSPT1_I1854: tRNA-Arg [K14219]
  BSPT1_II0578: tRNA-Asn [K14220]
  BSPT1_I0916: tRNA-Asp [K14221]
  BSPT1_II0285: tRNA-Asp [K14221]
  BSPT1_II0571: tRNA-Cys [K14222]
  BSPT1_I1203: tRNA-Gln [K14223]
  BSPT1_I1655: tRNA-Gln [K14223]
  BSPT1_II1091: tRNA-Glu [K14224]
  BSPT1_I0423: tRNA-Glu [K14224]
  BSPT1_I0452: tRNA-Gly [K14225]
  BSPT1_I0749: tRNA-Gly [K14225]
  BSPT1_II0838: tRNA-Gly [K14225]
  BSPT1_II0971: tRNA-Gly [K14225]
  BSPT1_I1639: tRNA-His [K14226]
  BSPT1_I1680: tRNA-Ile [K14227]
  BSPT1_II1299: tRNA-Ile [K14227]
  BSPT1_II1077: tRNA-Ile [K14227]
  BSPT1_I0820: tRNA-Leu [K14228]
  BSPT1_I1766: tRNA-Leu [K14228]
  BSPT1_II1004: tRNA-Leu [K14228]
  BSPT1_I0625: tRNA-Leu [K14228]
  BSPT1_I0630: tRNA-Leu [K14228]
  BSPT1_I0663: tRNA-Leu [K14228]
  BSPT1_II0540: tRNA-Lys [K14229]
  BSPT1_I1370: tRNA-Lys [K14229]
  BSPT1_I1507: tRNA-Met [K14230]
  BSPT1_I1637: tRNA-Met [K14230]
  BSPT1_I1675: tRNA-Met [K14230]
  BSPT1_II1294: tRNA-Met [K14230]
  BSPT1_II1072: tRNA-Met [K14230]
  BSPT1_I0270: tRNA-Phe [K14231]
  BSPT1_I0995: tRNA-Pro [K14232]
  BSPT1_I0195: tRNA-Pro [K14232]
  BSPT1_I0939: tRNA-Pro [K14232]
  BSPT1_I1080: tRNA-Ser [K14233]
  BSPT1_II0512: tRNA-Ser [K14233]
  BSPT1_II1024: tRNA-Ser [K14233]
  BSPT1_II1285: tRNA-Ser [K14233]
  BSPT1_I0281: tRNA-Thr [K14234]
  BSPT1_I0778: tRNA-Thr [K14234]
  BSPT1_II0774: tRNA-Thr [K14234]
  BSPT1_I0455: tRNA-Trp [K14235]
  BSPT1_I0451: tRNA-Tyr [K14236]
  BSPT1_II0011: tRNA-Val [K14237]
  BSPT1_I0918: tRNA-Val [K14237]
  BSPT1_I0752: tRNA-Val [K14237]
